Fatty Acid Degradation in an organism or community that the file does not name
Subsystem of allOutput (diCenzo-GC/S_meliloti_pSymA_swapping), a genome-scale metabolic model of an organism or community that the file does not name. It holds 5 reactions and 14 genes.
The model file names no subsystems; reactions are grouped by the subsystem or pathway that their identifiers have in BiGG, VMH, KEGG or MetaCyc, so a group may be only a fragment of its pathway.

reaction | equation | compartment | EC | gene rule | PMID
Acetyl-CoA:acetyl-CoA C-acetyltransferase | 2 Acetyl-CoA <-> CoA + Acetoacetyl-CoA | cytosol | 2.3.1.9 | ((smc00262 or smc02228 or smc00966) or (Annotated_BL225C.CDS.13441 or smc02228 or smc00966 or Annotated_BL225C.CDS.11809 or smc03879)) or (((smc00262 or smc02228 or smc00966) or (smc02228 or smc00966 or smc03879))) | -
(S)-3-Hydroxybutanoyl-CoA:NAD+ oxidoreductase | NAD + (S)-3-Hydroxybutyryl-CoA <-> NADH + H+ + Acetoacetyl-CoA | cytosol | 1.1.1.211, 1.1.1.35 | ((smc01638 or smc02227) and smc02227) or (((smc01638 or smc02227) and smc02227)) | -
(S)-3-Hydroxybutanoyl-CoA hydro-lyase | (S)-3-Hydroxybutyryl-CoA <-> H2O + Crotonyl-CoA | cytosol | 4.2.1.-, 4.2.1.17, 4.2.1.55 | (Annotated_BL225C.CDS.13395 or smc01806 or smc01669 or smc00976) or ((smc01806 or smc01669 or smc00976) or (Annotated_BL225C.CDS.10955)) | -
Butanoyl-CoA:oxygen 2-oxidoreductase | FADH2 + Crotonyl-CoA -> FAD + Butyryl-CoA | cytosol | 1.3.3.6, 1.3.8.1, 1.3.99.- | Annotated_BL225C.CDS.12688 | -
(S)-3-Hydroxybutanoyl-CoA 3-epimerase | (S)-3-Hydroxybutyryl-CoA <-> (R)-3-Hydroxybutanoyl-CoA | cytosol | 5.1.2.3 | smc02227 or (smc02227) | -